Pathway: Riboflavin metabolism - Paenibacillus sp. S25
KEGG pathway pasb00740
Organism: Paenibacillus sp. S25 (Prokaryotes > Bacteria > Bacilli > Paenibacillus)
Projected from a reference pathway through KEGG orthologs, so not all of it need apply to this organism.
Only part of this genome's gene assignments is listed here.
Class: Metabolism > Metabolism of cofactors and vitamins

## Reactions
  6,7-Dimethyl-8-(D-ribityl)lumazine => Riboflavin. 2 6,7-Dimethyl-8-(D-ribityl)lumazine <=> Riboflavin + 5-Amino-6-(1-D-ribitylamino)uracil (R00066, EC 2.5.1.9). Catalysed by riboflavin synthase: ribE (KAI37_03166).
